Sucrose Metabolism in Helicobacter pylori 26695
Subsystem of Helicobacter_pylori_26695_SEED_model (yw595/SEED), a genome-scale metabolic model of Helicobacter pylori 26695. It holds 3 reactions and 2 genes.

1. UTP:alpha-D-glucose-1-phosphate uridylyltransferase (rxn00213), EC 2.7.7.9
   UTP + Glucose-1-phosphate ⇌ PPi + UDP-glucose  (cytosol)
   Genes: peg.638

2. ATP:D-glucose 6-phosphotransferase (rxn01169), EC 2.7.1.1
   ATP + beta-D-Glucose ⇌ ADP + beta-D-Glucose 6-phosphate  (cytosol)
   Genes: peg.1090

3. ATP:D-glucose 6-phosphotransferase (rxn00216), EC 2.7.1.2
   ATP + D-Glucose ⇌ ADP + D-glucose-6-phosphate  (cytosol)
   Genes: peg.1090